One subsystem of BiGGr 562_11479, a genome-scale metabolic model of Escherichia coli (genome 562.11479): 5 reactions and 5 genes.
The model file names no subsystems; reactions are grouped by the subsystem or pathway that their identifiers have in BiGG, VMH, KEGG or MetaCyc, so a group may be only a fragment of its pathway.

1. N-acetylglucosamine kinase, EC 2.7.1.59
   N-acetyl-D-glucosamine + ATP(4-) → N-acetyl-D-glucosamine 6-phosphate(2-) + ADP(3-) + hydron  (cytosol)
   Genes: FHEAKKOM_00280

2. L-alanyl-gamma-glutamate epimerase, EC 5.1.1.20
   L-alanyl-D-glutamate(1-) ⇌ L-alanyl-L-glutamate(1-)  (cytosol)
   Genes: FHEAKKOM_00081

3. L-alanyl-gamma-L-glutamate peptidase, EC 3.4.13.18
   L-alanyl-L-glutamate(1-) + water → L-alanine + L-glutamate(1-)  (cytosol)
   Genes: FHEAKKOM_01148

4. 1,6-anhydrous-N-Acetylmuramate kinase
   1,6-anhydro-N-acetyl-beta-muramate + ATP(4-) + water → N-acetyl-beta-muramate 6-phosphate + ADP(3-) + hydron  (cytosol)
   Genes: FHEAKKOM_04766

5. D-alanine-D-alanine dipeptidase, EC 3.4.13.22
   D-alanyl-D-alanine zwitterion + water → 2 D-alanine  (cytosol)
   Genes: FHEAKKOM_04950

Subsystem: Murein Recycling